# Fatty acid metabolism - Mycolicibacterium doricum
KEGG pathway mdr01212
Organism: Mycolicibacterium doricum (Prokaryotes > Bacteria > Actinomycetota > Mycolicibacterium)
Derived from the reference map by orthology, which does not show that the pathway is active here.
Class: Pathway map

Fatty acid biosynthesis, elongation (module M00083, complete in this genome):
1) Acetyl-[acyl-carrier protein] + Malonyl-[acyl-carrier protein] => Acetoacetyl-[acp]. Acetyl-[acyl-carrier protein] + Malonyl-[acyl-carrier protein] <=> Acetoacetyl-[acp] + CO2 + Acyl-carrier protein (R04355, EC 2.3.1.-). Catalysed by fatty acid synthase, bacteria type: MDOR_26910.
2) Acetoacetyl-[acp] => (3R)-3-Hydroxybutanoyl-[acyl-carrier protein]. (3R)-3-Hydroxybutanoyl-[acyl-carrier protein] + NADP+ <=> Acetoacetyl-[acp] + NADPH + H+ (R04533, EC 1.1.1.100, 2.3.1.-). Catalysed by 3-oxoacyl-[acyl-carrier protein] reductase: fabG_1 (MDOR_00870), fabG_2 (MDOR_12080), MDOR_39260; fatty acid synthase, bacteria type: MDOR_26910.
3) (3R)-3-Hydroxybutanoyl-[acyl-carrier protein] => But-2-enoyl-[acyl-carrier protein]. (3R)-3-Hydroxybutanoyl-[acyl-carrier protein] <=> But-2-enoyl-[acyl-carrier protein] + H2O (R04428, EC 2.3.1.-). Catalysed by fatty acid synthase, bacteria type: MDOR_26910.
4) But-2-enoyl-[acyl-carrier protein] => Butyryl-[acp]. Butyryl-[acp] + NAD+ <=> But-2-enoyl-[acyl-carrier protein] + NADH + H+ (R04429, EC 2.3.1.-). Catalysed by fatty acid synthase, bacteria type: MDOR_26910.
5) Butyryl-[acp] + Malonyl-[acyl-carrier protein] => 3-Oxohexanoyl-[acp]. Butyryl-[acp] + Malonyl-[acyl-carrier protein] <=> 3-Oxohexanoyl-[acp] + CO2 + Acyl-carrier protein (R04952, EC 2.3.1.-). Catalysed by fatty acid synthase, bacteria type: MDOR_26910.
6) 3-Oxohexanoyl-[acp] => (3R)-3-Hydroxyhexanoyl-[acyl-carrier protein]. (3R)-3-Hydroxyhexanoyl-[acyl-carrier protein] + NADP+ <=> 3-Oxohexanoyl-[acp] + NADPH + H+ (R04953, EC 1.1.1.100, 2.3.1.-). Catalysed by 3-oxoacyl-[acyl-carrier protein] reductase: fabG_1, fabG_2, MDOR_39260; fatty acid synthase, bacteria type: MDOR_26910.
7) (3R)-3-Hydroxyhexanoyl-[acyl-carrier protein] => trans-Hex-2-enoyl-[acp]. (3R)-3-Hydroxyhexanoyl-[acyl-carrier protein] <=> trans-Hex-2-enoyl-[acp] + H2O (R04954, EC 2.3.1.-). Catalysed by fatty acid synthase, bacteria type: MDOR_26910.
8) trans-Hex-2-enoyl-[acp] => Hexanoyl-[acp]. Hexanoyl-[acp] + NAD+ <=> trans-Hex-2-enoyl-[acp] + NADH + H+ (R04955, EC 2.3.1.-). Catalysed by fatty acid synthase, bacteria type: MDOR_26910.
9) Hexanoyl-[acp] + Malonyl-[acyl-carrier protein] => 3-Oxooctanoyl-[acp]. Hexanoyl-[acp] + Malonyl-[acyl-carrier protein] <=> 3-Oxooctanoyl-[acp] + CO2 + Acyl-carrier protein (R04957, EC 2.3.1.-). Catalysed by fatty acid synthase, bacteria type: MDOR_26910.
10) 3-Oxooctanoyl-[acp] => (3R)-3-Hydroxyoctanoyl-[acyl-carrier protein]. (3R)-3-Hydroxyoctanoyl-[acyl-carrier protein] + NADP+ <=> 3-Oxooctanoyl-[acp] + NADPH + H+ (R04536, EC 1.1.1.100, 2.3.1.-). Catalysed by 3-oxoacyl-[acyl-carrier protein] reductase: fabG_1, fabG_2, MDOR_39260; fatty acid synthase, bacteria type: MDOR_26910.
11) (3R)-3-Hydroxyoctanoyl-[acyl-carrier protein] => trans-Oct-2-enoyl-[acp]. (3R)-3-Hydroxyoctanoyl-[acyl-carrier protein] <=> trans-Oct-2-enoyl-[acp] + H2O (R04537, EC 2.3.1.-). Catalysed by fatty acid synthase, bacteria type: MDOR_26910.
12) trans-Oct-2-enoyl-[acp] => Octanoyl-[acp]. Octanoyl-[acp] + NAD+ <=> trans-Oct-2-enoyl-[acp] + NADH + H+ (R04958, EC 2.3.1.-). Catalysed by fatty acid synthase, bacteria type: MDOR_26910.
13) Octanoyl-[acp] + Malonyl-[acyl-carrier protein] => 3-Oxodecanoyl-[acp]. Octanoyl-[acp] + Malonyl-[acyl-carrier protein] <=> 3-Oxodecanoyl-[acp] + CO2 + Acyl-carrier protein (R04960, EC 2.3.1.-). Catalysed by fatty acid synthase, bacteria type: MDOR_26910.
14) 3-Oxodecanoyl-[acp] => (3R)-3-Hydroxydecanoyl-[acyl-carrier protein]. (3R)-3-Hydroxydecanoyl-[acyl-carrier protein] + NADP+ <=> 3-Oxodecanoyl-[acp] + NADPH (R04534, EC 1.1.1.100, 2.3.1.-). Catalysed by 3-oxoacyl-[acyl-carrier protein] reductase: fabG_1, fabG_2, MDOR_39260; fatty acid synthase, bacteria type: MDOR_26910.
15) (3R)-3-Hydroxydecanoyl-[acyl-carrier protein] => trans-Dec-2-enoyl-[acp]. (3R)-3-Hydroxydecanoyl-[acyl-carrier protein] <=> trans-Dec-2-enoyl-[acp] + H2O (R04535, EC 2.3.1.-). Catalysed by fatty acid synthase, bacteria type: MDOR_26910.
16) trans-Dec-2-enoyl-[acp] => Decanoyl-[acp]. Decanoyl-[acp] + NAD+ <=> trans-Dec-2-enoyl-[acp] + NADH + H+ (R04961, EC 2.3.1.-). Catalysed by fatty acid synthase, bacteria type: MDOR_26910.
17) Decanoyl-[acp] + Malonyl-[acyl-carrier protein] => 3-Oxododecanoyl-[acp]. Decanoyl-[acp] + Malonyl-[acyl-carrier protein] <=> 3-Oxododecanoyl-[acp] + CO2 + Acyl-carrier protein (R04963, EC 2.3.1.-). Catalysed by fatty acid synthase, bacteria type: MDOR_26910.
18) 3-Oxododecanoyl-[acp] => (3R)-3-Hydroxydodecanoyl-[acyl-carrier protein]. (3R)-3-Hydroxydodecanoyl-[acyl-carrier protein] + NADP+ <=> 3-Oxododecanoyl-[acp] + NADPH + H+ (R04964, EC 1.1.1.100, 2.3.1.-). Catalysed by 3-oxoacyl-[acyl-carrier protein] reductase: fabG_1, fabG_2, MDOR_39260; fatty acid synthase, bacteria type: MDOR_26910.
19) (3R)-3-Hydroxydodecanoyl-[acyl-carrier protein] => trans-Dodec-2-enoyl-[acp]. (3R)-3-Hydroxydodecanoyl-[acyl-carrier protein] <=> trans-Dodec-2-enoyl-[acp] + H2O (R04965, EC 2.3.1.-). Catalysed by fatty acid synthase, bacteria type: MDOR_26910.
20) trans-Dodec-2-enoyl-[acp] => Dodecanoyl-[acyl-carrier protein]. Dodecanoyl-[acyl-carrier protein] + NAD+ <=> trans-Dodec-2-enoyl-[acp] + NADH + H+ (R04724, EC 2.3.1.-). Catalysed by fatty acid synthase, bacteria type: MDOR_26910.
21) Dodecanoyl-[acyl-carrier protein] + Malonyl-[acyl-carrier protein] => 3-Oxotetradecanoyl-[acp]. Dodecanoyl-[acyl-carrier protein] + Malonyl-[acyl-carrier protein] <=> 3-Oxotetradecanoyl-[acp] + CO2 + Acyl-carrier protein (R04726, EC 2.3.1.-). Catalysed by fatty acid synthase, bacteria type: MDOR_26910.
22) 3-Oxotetradecanoyl-[acp] => (3R)-3-Hydroxytetradecanoyl-[acyl-carrier protein]. (3R)-3-Hydroxytetradecanoyl-[acyl-carrier protein] + NADP+ <=> 3-Oxotetradecanoyl-[acp] + NADPH + H+ (R04566, EC 1.1.1.100, 2.3.1.-). Catalysed by 3-oxoacyl-[acyl-carrier protein] reductase: fabG_1, fabG_2, MDOR_39260; fatty acid synthase, bacteria type: MDOR_26910.
23) (3R)-3-Hydroxytetradecanoyl-[acyl-carrier protein] => trans-Tetradec-2-enoyl-[acp]. (3R)-3-Hydroxytetradecanoyl-[acyl-carrier protein] <=> trans-Tetradec-2-enoyl-[acp] + H2O (R04568, EC 2.3.1.-). Catalysed by fatty acid synthase, bacteria type: MDOR_26910.
24) trans-Tetradec-2-enoyl-[acp] => Tetradecanoyl-[acp]. Tetradecanoyl-[acp] + NAD+ <=> trans-Tetradec-2-enoyl-[acp] + NADH + H+ (R04966, EC 2.3.1.-). Catalysed by fatty acid synthase, bacteria type: MDOR_26910.
25) Tetradecanoyl-[acp] + Malonyl-[acyl-carrier protein] => 3-Oxohexadecanoyl-[acp]. Tetradecanoyl-[acp] + Malonyl-[acyl-carrier protein] <=> 3-Oxohexadecanoyl-[acp] + CO2 + Acyl-carrier protein (R04968, EC 2.3.1.-). Catalysed by fatty acid synthase, bacteria type: MDOR_26910.
26) 3-Oxohexadecanoyl-[acp] => (3R)-3-Hydroxypalmitoyl-[acyl-carrier protein]. (3R)-3-Hydroxypalmitoyl-[acyl-carrier protein] + NADP+ <=> 3-Oxohexadecanoyl-[acp] + NADPH + H+ (R04543, EC 1.1.1.100, 2.3.1.-). Catalysed by 3-oxoacyl-[acyl-carrier protein] reductase: fabG_1, fabG_2, MDOR_39260; fatty acid synthase, bacteria type: MDOR_26910.
27) (3R)-3-Hydroxypalmitoyl-[acyl-carrier protein] => trans-Hexadec-2-enoyl-[acp]. (3R)-3-Hydroxypalmitoyl-[acyl-carrier protein] <=> trans-Hexadec-2-enoyl-[acp] + H2O (R04544, EC 2.3.1.-). Catalysed by fatty acid synthase, bacteria type: MDOR_26910.
28) trans-Hexadec-2-enoyl-[acp] => Hexadecanoyl-[acp]. Hexadecanoyl-[acp] + NAD+ <=> trans-Hexadec-2-enoyl-[acp] + NADH + H+ (R04969, EC 2.3.1.-). Catalysed by fatty acid synthase, bacteria type: MDOR_26910.

beta-Oxidation (module M00087, complete in this genome):
1) Palmitoyl-CoA => trans-Hexadec-2-enoyl-CoA. Palmitoyl-CoA + FAD <=> trans-Hexadec-2-enoyl-CoA + FADH2 (R01279, EC 1.3.3.6, 1.3.8.7, 1.3.8.8). Catalysed by acyl-CoA oxidase: MDOR_25430; acyl-CoA dehydrogenase: MDOR_00720, MDOR_10810, MDOR_39220, MDOR_39540, MDOR_39670; long-chain-acyl-CoA dehydrogenase: MDOR_28740, MDOR_39700.
2) trans-Hexadec-2-enoyl-CoA <=> (S)-3-Hydroxyhexadecanoyl-CoA. (S)-3-Hydroxyhexadecanoyl-CoA <=> trans-Hexadec-2-enoyl-CoA + H2O (R04738, EC 4.2.1.17). Catalysed by enoyl-CoA hydratase: echA17 (MDOR_12570), MDOR_26660, MDOR_29220; 3-hydroxyacyl-CoA dehydrogenase / enoyl-CoA hydratase / 3-hydroxybutyryl-CoA epimerase: MDOR_31700.
3) (S)-3-Hydroxyhexadecanoyl-CoA <=> 3-Oxopalmitoyl-CoA. (S)-3-Hydroxyhexadecanoyl-CoA + NAD+ <=> 3-Oxopalmitoyl-CoA + NADH + H+ (R04737, EC 1.1.1.35). Catalysed by 3-hydroxyacyl-CoA dehydrogenase / enoyl-CoA hydratase / 3-hydroxybutyryl-CoA epimerase: MDOR_31700.
4) 3-Oxopalmitoyl-CoA <=> Tetradecanoyl-CoA + Acetyl-CoA. Tetradecanoyl-CoA + Acetyl-CoA <=> CoA + 3-Oxopalmitoyl-CoA (R03991, EC 2.3.1.16). Catalysed by acetyl-CoA acyltransferase: MDOR_26960, MDOR_28760, ltp1 (MDOR_29280).
5) Tetradecanoyl-CoA => trans-Tetradec-2-enoyl-CoA. Tetradecanoyl-CoA + FAD <=> trans-Tetradec-2-enoyl-CoA + FADH2 (R03990, EC 1.3.3.6, 1.3.8.7, 1.3.8.8). Catalysed by acyl-CoA oxidase: MDOR_25430; acyl-CoA dehydrogenase: MDOR_00720, MDOR_10810, MDOR_39220, MDOR_39540, MDOR_39670; long-chain-acyl-CoA dehydrogenase: MDOR_28740, MDOR_39700.
6) trans-Tetradec-2-enoyl-CoA <=> (S)-3-Hydroxytetradecanoyl-CoA. (S)-3-Hydroxytetradecanoyl-CoA <=> trans-Tetradec-2-enoyl-CoA + H2O (R04740, EC 4.2.1.17). Catalysed by enoyl-CoA hydratase: echA17, MDOR_26660, MDOR_29220; 3-hydroxyacyl-CoA dehydrogenase / enoyl-CoA hydratase / 3-hydroxybutyryl-CoA epimerase: MDOR_31700.
7) (S)-3-Hydroxytetradecanoyl-CoA <=> 3-Oxotetradecanoyl-CoA. (S)-3-Hydroxytetradecanoyl-CoA + NAD+ <=> 3-Oxotetradecanoyl-CoA + NADH (R04739, EC 1.1.1.35). Catalysed by 3-hydroxyacyl-CoA dehydrogenase / enoyl-CoA hydratase / 3-hydroxybutyryl-CoA epimerase: MDOR_31700.
8) 3-Oxotetradecanoyl-CoA <=> Lauroyl-CoA + Acetyl-CoA. Lauroyl-CoA + Acetyl-CoA <=> CoA + 3-Oxotetradecanoyl-CoA (R03858, EC 2.3.1.16). Catalysed by acetyl-CoA acyltransferase: MDOR_26960, MDOR_28760, ltp1.
9) Lauroyl-CoA => 2-trans-Dodecenoyl-CoA. Lauroyl-CoA + FAD <=> 2-trans-Dodecenoyl-CoA + FADH2 (R03857, EC 1.3.3.6, 1.3.8.7, 1.3.8.8). Catalysed by acyl-CoA oxidase: MDOR_25430; acyl-CoA dehydrogenase: MDOR_00720, MDOR_10810, MDOR_39220, MDOR_39540, MDOR_39670; long-chain-acyl-CoA dehydrogenase: MDOR_28740, MDOR_39700.
10) 2-trans-Dodecenoyl-CoA <=> (S)-3-Hydroxydodecanoyl-CoA. (S)-3-Hydroxydodecanoyl-CoA <=> 2-trans-Dodecenoyl-CoA + H2O (R04170, EC 4.2.1.17). Catalysed by enoyl-CoA hydratase: echA17, MDOR_26660, MDOR_29220; 3-hydroxyacyl-CoA dehydrogenase / enoyl-CoA hydratase / 3-hydroxybutyryl-CoA epimerase: MDOR_31700.
11) (S)-3-Hydroxydodecanoyl-CoA <=> 3-Oxododecanoyl-CoA. (S)-3-Hydroxydodecanoyl-CoA + NAD+ <=> 3-Oxododecanoyl-CoA + NADH + H+ (R04741, EC 1.1.1.35). Catalysed by 3-hydroxyacyl-CoA dehydrogenase / enoyl-CoA hydratase / 3-hydroxybutyryl-CoA epimerase: MDOR_31700.
12) 3-Oxododecanoyl-CoA <=> Decanoyl-CoA + Acetyl-CoA. Decanoyl-CoA + Acetyl-CoA <=> CoA + 3-Oxododecanoyl-CoA (R04742, EC 2.3.1.16). Catalysed by acetyl-CoA acyltransferase: MDOR_26960, MDOR_28760, ltp1.
13) Decanoyl-CoA => trans-Dec-2-enoyl-CoA. Decanoyl-CoA + FAD <=> trans-Dec-2-enoyl-CoA + FADH2 (R04754, EC 1.3.3.6, 1.3.8.7, 1.3.8.8). Catalysed by acyl-CoA oxidase: MDOR_25430; acyl-CoA dehydrogenase: MDOR_00720, MDOR_10810, MDOR_39220, MDOR_39540, MDOR_39670; long-chain-acyl-CoA dehydrogenase: MDOR_28740, MDOR_39700.
14) trans-Dec-2-enoyl-CoA <=> (S)-Hydroxydecanoyl-CoA. (S)-Hydroxydecanoyl-CoA <=> trans-Dec-2-enoyl-CoA + H2O (R04744, EC 4.2.1.17). Catalysed by enoyl-CoA hydratase: echA17, MDOR_26660, MDOR_29220; 3-hydroxyacyl-CoA dehydrogenase / enoyl-CoA hydratase / 3-hydroxybutyryl-CoA epimerase: MDOR_31700.
15) (S)-Hydroxydecanoyl-CoA <=> 3-Oxodecanoyl-CoA. Reaction R04743. No gene is listed for this step.
16) 3-Oxodecanoyl-CoA <=> Octanoyl-CoA + Acetyl-CoA. Octanoyl-CoA + Acetyl-CoA <=> CoA + 3-Oxodecanoyl-CoA (R03778, EC 2.3.1.16). Catalysed by acetyl-CoA acyltransferase: MDOR_26960, MDOR_28760, ltp1.
17) Octanoyl-CoA => trans-Oct-2-enoyl-CoA. Octanoyl-CoA + FAD <=> trans-Oct-2-enoyl-CoA + FADH2 (R03777, EC 1.3.3.6, 1.3.8.7, 1.3.8.8). Catalysed by acyl-CoA oxidase: MDOR_25430; acyl-CoA dehydrogenase: MDOR_00720, MDOR_10810, MDOR_39220, MDOR_39540, MDOR_39670; long-chain-acyl-CoA dehydrogenase: MDOR_28740, MDOR_39700.
18) trans-Oct-2-enoyl-CoA <=> (S)-3-Hydroxyoctanoyl-CoA. (S)-3-Hydroxyoctanoyl-CoA <=> trans-Oct-2-enoyl-CoA + H2O (R04746, EC 4.2.1.17). Catalysed by enoyl-CoA hydratase: echA17, MDOR_26660, MDOR_29220; 3-hydroxyacyl-CoA dehydrogenase / enoyl-CoA hydratase / 3-hydroxybutyryl-CoA epimerase: MDOR_31700.
19) (S)-3-Hydroxyoctanoyl-CoA <=> 3-Oxooctanoyl-CoA. (S)-3-Hydroxyoctanoyl-CoA + NAD+ <=> 3-Oxooctanoyl-CoA + NADH + H+ (R04745, EC 1.1.1.35). Catalysed by 3-hydroxyacyl-CoA dehydrogenase / enoyl-CoA hydratase / 3-hydroxybutyryl-CoA epimerase: MDOR_31700.
20) 3-Oxooctanoyl-CoA <=> Hexanoyl-CoA + Acetyl-CoA. Hexanoyl-CoA + Acetyl-CoA <=> CoA + 3-Oxooctanoyl-CoA (R04747, EC 2.3.1.16). Catalysed by acetyl-CoA acyltransferase: MDOR_26960, MDOR_28760, ltp1.
21) Hexanoyl-CoA => trans-Hex-2-enoyl-CoA. Hexanoyl-CoA + FAD <=> trans-Hex-2-enoyl-CoA + FADH2 (R04751, EC 1.3.3.6, 1.3.8.7, 1.3.8.8). Catalysed by acyl-CoA oxidase: MDOR_25430; acyl-CoA dehydrogenase: MDOR_00720, MDOR_10810, MDOR_39220, MDOR_39540, MDOR_39670; long-chain-acyl-CoA dehydrogenase: MDOR_28740, MDOR_39700.
22) trans-Hex-2-enoyl-CoA <=> (S)-Hydroxyhexanoyl-CoA. (S)-Hydroxyhexanoyl-CoA <=> trans-Hex-2-enoyl-CoA + H2O (R04749, EC 4.2.1.17). Catalysed by enoyl-CoA hydratase: echA17, MDOR_26660, MDOR_29220; 3-hydroxyacyl-CoA dehydrogenase / enoyl-CoA hydratase / 3-hydroxybutyryl-CoA epimerase: MDOR_31700.
23) (S)-Hydroxyhexanoyl-CoA <=> 3-Oxohexanoyl-CoA. (S)-Hydroxyhexanoyl-CoA + NAD+ <=> 3-Oxohexanoyl-CoA + NADH + H+ (R04748, EC 1.1.1.35). Catalysed by 3-hydroxyacyl-CoA dehydrogenase / enoyl-CoA hydratase / 3-hydroxybutyryl-CoA epimerase: MDOR_31700.
24) 3-Oxohexanoyl-CoA <=> Butanoyl-CoA + Acetyl-CoA. Acetyl-CoA + Butanoyl-CoA <=> CoA + 3-Oxohexanoyl-CoA (R01177, EC 2.3.1.16, 2.3.1.9). Catalysed by acetyl-CoA C-acetyltransferase: MDOR_00880, MDOR_12090, MDOR_20530, MDOR_25270, MDOR_27210, MDOR_29190, MDOR_31710, MDOR_39630; acetyl-CoA acyltransferase: MDOR_26960, MDOR_28760, ltp1.
25) Butanoyl-CoA <=> Crotonoyl-CoA. Butanoyl-CoA + FAD <=> FADH2 + Crotonoyl-CoA (R01175, EC 1.3.3.6, 1.3.8.7). Catalysed by acyl-CoA oxidase: MDOR_25430; acyl-CoA dehydrogenase: MDOR_00720, MDOR_10810, MDOR_39220, MDOR_39540, MDOR_39670.
26) Crotonoyl-CoA <=> (S)-3-Hydroxybutanoyl-CoA. (S)-3-Hydroxybutanoyl-CoA <=> Crotonoyl-CoA + H2O (R03026, EC 4.2.1.17). Catalysed by enoyl-CoA hydratase: echA17, MDOR_26660, MDOR_29220; 3-hydroxyacyl-CoA dehydrogenase / enoyl-CoA hydratase / 3-hydroxybutyryl-CoA epimerase: MDOR_31700.
27) (S)-3-Hydroxybutanoyl-CoA <=> Acetoacetyl-CoA. (S)-3-Hydroxybutanoyl-CoA + NAD+ <=> Acetoacetyl-CoA + NADH + H+ (R01975, EC 1.1.1.35). Catalysed by 3-hydroxyacyl-CoA dehydrogenase / enoyl-CoA hydratase / 3-hydroxybutyryl-CoA epimerase: MDOR_31700.
28) Acetoacetyl-CoA <=> Acetyl-CoA. 2 Acetyl-CoA <=> CoA + Acetoacetyl-CoA (R00238, EC 2.3.1.16, 2.3.1.9). Catalysed by acetyl-CoA C-acetyltransferase: MDOR_00880, MDOR_12090, MDOR_20530, MDOR_25270, MDOR_27210, MDOR_29190, MDOR_31710, MDOR_39630; acetyl-CoA acyltransferase: MDOR_26960, MDOR_28760, ltp1.

Fatty acid biosynthesis, initiation (module M00082, complete in this genome):
1) Acetyl-CoA => Malonyl-CoA. ATP + Acetyl-CoA + HCO3- <=> ADP + Orthophosphate + Malonyl-CoA (R00742, EC 6.4.1.2). Catalysed by acetyl-CoA carboxylase biotin carboxyl carrier protein: MDOR_09460; acetyl-CoA/propionyl-CoA/long-chain acyl-CoA carboxylase, biotin carboxylase, biotin carboxyl carrier protein: MDOR_08860; acetyl-CoA/propionyl-CoA carboxylase carboxyl transferase subunit: MDOR_24830.
2) Malonyl-CoA => Malonyl-[acyl-carrier protein]. Malonyl-CoA + Acyl-carrier protein <=> CoA + Malonyl-[acyl-carrier protein] (R01626, EC 2.3.1.39, 2.3.1.-). Catalysed by [acyl-carrier-protein] S-malonyltransferase: fabD (MDOR_24790); fatty acid synthase, bacteria type: MDOR_26910.
3) From the substrate of step 1: Acetyl-CoA => Acetyl-[acyl-carrier protein]. Acetyl-CoA + Acyl-carrier protein <=> CoA + Acetyl-[acyl-carrier protein] (R01624, EC 2.3.1.-). Catalysed by fatty acid synthase, bacteria type: MDOR_26910.
4) Acetyl-[acyl-carrier protein] + Malonyl-[acyl-carrier protein] => Acetoacetyl-[acp]. Reaction R04355 (MDOR_26910), as in step 1 of module M00083.

Further reactions:
  (6Z,9Z,12Z,15Z,18Z,21Z)-Tetracosahexaenoyl-CoA => (2E,6Z,9Z,12Z,15Z,18Z,21Z)-Tetracosaheptaenoyl-CoA. (6Z,9Z,12Z,15Z,18Z,21Z)-Tetracosahexaenoyl-CoA + Oxygen <=> (2E,6Z,9Z,12Z,15Z,18Z,21Z)-Tetracosaheptaenoyl-CoA + Hydrogen peroxide (R07934, EC 1.3.3.6). Catalysed by acyl-CoA oxidase: MDOR_25430.
  (6Z,9Z,12Z,15Z,18Z)-Tetracosapentaenoyl-CoA => (2E,6Z,9Z,12Z,15Z,18Z)-Tetracosahexaenoyl-CoA. (6Z,9Z,12Z,15Z,18Z)-Tetracosapentaenoyl-CoA + Oxygen <=> (2E,6Z,9Z,12Z,15Z,18Z)-Tetracosahexaenoyl-CoA + Hydrogen peroxide (R07950, EC 1.3.3.6). Catalysed by acyl-CoA oxidase: MDOR_25430.
  Hexadecanoic acid => Palmitoyl-CoA. ATP + Hexadecanoic acid + CoA <=> AMP + Palmitoyl-CoA + Diphosphate (R01280, EC 6.2.1.3). Catalysed by long-chain-fatty-acid---CoA ligase: MDOR_23970, MDOR_26410.
  Hexadecanoyl-[acp] => 3-Oxostearoyl-[acp]. Hexadecanoyl-[acp] + Malonyl-[acyl-carrier protein] <=> 3-Oxostearoyl-[acp] + Acyl-carrier protein + CO2 (R07762, EC 2.3.1.-). Catalysed by fatty acid synthase, bacteria type: MDOR_26910.
  3-Oxostearoyl-[acp] => (3R)-3-Hydroxyoctadecanoyl-[acyl-carrier protein]. 3-Oxostearoyl-[acp] + NADPH + H+ <=> (3R)-3-Hydroxyoctadecanoyl-[acyl-carrier protein] + NADP+ (R07763, EC 1.1.1.100, 2.3.1.-). Catalysed by 3-oxoacyl-[acyl-carrier protein] reductase: fabG_1, fabG_2, MDOR_39260; fatty acid synthase, bacteria type: MDOR_26910.
  (3R)-3-Hydroxyoctadecanoyl-[acyl-carrier protein] => (2E)-Octadecenoyl-[acp]. (3R)-3-Hydroxyoctadecanoyl-[acyl-carrier protein] <=> (2E)-Octadecenoyl-[acp] + H2O (R07764, EC 2.3.1.-). Catalysed by fatty acid synthase, bacteria type: MDOR_26910.
  (2E)-Octadecenoyl-[acp] => Octadecanoyl-[acyl-carrier protein]. (2E)-Octadecenoyl-[acp] + NADH + H+ <=> Octadecanoyl-[acyl-carrier protein] + NAD+ (R07765, EC 2.3.1.-). Catalysed by fatty acid synthase, bacteria type: MDOR_26910.
  Links Octadecanoyl-[acyl-carrier protein] and Oleoyl-[acyl-carrier protein]. Octadecanoyl-[acyl-carrier protein] + 2 Reduced ferredoxin + Oxygen + 2 H+ <=> Oleoyl-[acyl-carrier protein] + 2 Oxidized ferredoxin + 2 H2O (R03370, EC 1.14.19.2). Catalysed by acyl-[acyl-carrier protein] desaturase: MDOR_31780, MDOR_34450; acyl-[acyl-carrier protein] desaturase: MDOR_29010.
  Hexadecanoyl-[acp] => Palmitoyl-CoA. Hexadecanoyl-[acp] + CoA <=> Palmitoyl-CoA + Acyl-carrier protein (R10700, EC 2.3.1.-). Catalysed by fatty acid synthase, bacteria type: MDOR_26910.
  Links Stearoyl-CoA and Oleoyl-CoA. Stearoyl-CoA + NADPH + H+ + Oxygen <=> Oleoyl-CoA + NADP+ + 2 H2O (R12048, EC 1.14.19.-). Catalysed by NADPH-dependent stearoyl-CoA 9-desaturase: MDOR_09370, MDOR_26290; stearoyl-CoA 9-desaturase NADPH oxidoreductase: MDOR_09360.

Modules complete in this genome:
  beta-Oxidation, acyl-CoA synthesis (M00086)
  Fatty acid biosynthesis, initiation (M00082)
  Fatty acid biosynthesis, elongation (M00083)
  beta-Oxidation (M00087)

Related pathways:
  Citrate cycle (TCA cycle)
